Pentose and glucuronate interconversions in Clostridium celatum
Subsystem of 36834.9 (emmamglass/ProbioticsAndWomensHealth), a genome-scale metabolic model of Clostridium celatum. It holds 10 reactions and 11 genes.
The model file names no subsystems; reactions are grouped by the subsystem or pathway that their identifiers have in BiGG, VMH, KEGG or MetaCyc, so a group may be only a fragment of its pathway.
The model names genes by KEGG entries, such as cchv:BTM20_07250. These are probably homologs, not this organism's own genes.

reaction | equation | compartment | EC | gene rule | PMID
Atp:L-Xylulose 1-Phosphotransferase | L-Lyxulose + ATP <-> L-Xylulose 1-phosphate + ADP + H+ | cytosol | 2.7.1.5 | cchv:BTM20_07250 | -
D-mannonate hydro-lyase | D-Mannonate -> 2-keto-3-deoxygluconate + H2O | cytosol | 4.2.1.8 | cpe:CPE0151 | -
2-Dehydro-3-deoxy-D-gluconate:NAD+ 5-oxidoreductase | NAD + 2-keto-3-deoxygluconate <-> 2,5-Diketo-3-deoxy-D-gluconate + NADH + H+ | cytosol | 1.1.1.125, 1.1.1.127 | swa:A284_11480 | -
GALU | UTP + Glucose-1-phosphate <-> PPi + UDP-glucose | cytosol | 2.7.7.9 | ctae:BGI42_13825 or csep:CP523_11020 or ajn:BVL33_00885 | -
D-Galacturonate aldose-ketose-isomerase | galacturonate <-> D-Tagaturonate | cytosol | 5.3.1.12 | cpe:CPE0152 | -
2,3-cis-polyol(DPN) dehydrogenase (C3-5) | Xylitol + NAD <-> D-Lyxulose + NADH + H+ | cytosol | 1.1.1.9 | cchv:BTM20_07300 | -
D-xylose:NADP+ 1-oxidoreductase | beta-D-Xylose + NADP <-> D-Xylonolactone + NADPH + H+ | cytosol | 1.1.1.179 | pkb:B4V02_20495 | -
2,5-dioxopentanoate:NADP+ 5-oxidoreductase | 2,5-Dioxopentanoate + H2O + NADP <-> NADPH + 2-Oxoglutarate + 2 H+ | cytosol | 1.2.1.26, 1.2.1.3 | cchv:BTM20_12745 | -
beta-D-glucuronoside glucuronosohydrolase | Glucuronide + H2O <-> Alcohol + beta-D-Glucuronic acid | cytosol | 3.2.1.31 | cpe:CPE0147 | -
D-glucuronate aldose-ketose-isomerase | beta-D-Glucuronic acid <-> D-Fructuronate | cytosol | 5.3.1.12 | cpe:CPE0152 | -

Genes: cchv:BTM20_07250, cpe:CPE0151, ctae:BGI42_13825, csep:CP523_11020, ajn:BVL33_00885, cpe:CPE0152, cchv:BTM20_07300, pkb:B4V02_20495, cchv:BTM20_12745, cpe:CPE0147, swa:A284_11480